Glycerophospholipid metabolism in an organism or community that the file does not name
Subsystem of SRR9205642.asm1 (Gibbons-Lab/2021_microbiome_course_data), a genome-scale metabolic model of an organism or community that the file does not name. It holds 98 reactions and 12 genes.
The model file names no subsystems; reactions are grouped by the subsystem or pathway that their identifiers have in BiGG, VMH, KEGG or MetaCyc, so a group may be only a fragment of its pathway.

1. 2-acyl-glycerophospho-ethanolamine acyltransferase (n-C14:0)
   2-Acyl-sn-glycero-3-phosphoethanolamine (n-C14:0) + ATP + Tetradecanoate (n-C14:0) => AMP + Phosphatidylethanolamine (ditetradecanoyl, n-C14:0) + Diphosphate  (cytosol)
   Genes: k141_37_443

2. 2-acyl-glycerophospho-ethanolamine acyltransferase (n-C16:0), EC 2.3.1.40
   2-Acyl-sn-glycero-3-phosphoethanolamine (n-C16:0) + ATP + Hexadecanoate (n-C16:0) => AMP + Phosphatidylethanolamine (dihexadecanoyl, n-C16:0) + Diphosphate  (cytosol)
   Genes: k141_37_443

3. 2-acyl-glycerophospho-ethanolamine acyltransferase (n-C18:0), EC 2.3.1.40
   2-Acyl-sn-glycero-3-phosphoethanolamine (n-C18:0) + ATP + Octadecanoate (n-C18:0) => AMP + Phosphatidylethanolamine (dioctadecanoyl, n-C18:0) + Diphosphate  (cytosol)
   Genes: k141_37_443

4. 2-acyl-glycerophospho-ethanolamine acyltransferase (n-C18:1)
   2-Acyl-sn-glycero-3-phosphoethanolamine (n-C18:1) + ATP + Octadecenoate (n-C18:1) => AMP + Phosphatidylethanolamine (dioctadec-11-enoyl, n-C18:1) + Diphosphate  (cytosol)
   Genes: k141_37_443

5. 2-acyl-glycerophospho-glycerol acyltransferase (n-C18:1)
   2-Acyl-sn-glycero-3-phosphoglycerol (n-C18:1) + ATP + Octadecenoate (n-C18:1) => AMP + Phosphatidylglycerol (dioctadec-11-enoyl, n-C18:1) + Diphosphate  (cytosol)
   Genes: k141_37_443

6. Acyl-(acyl carrier protein):phosphate acyltransferase (C12:0)
   Dodecanoyl-ACP (n-C12:0ACP) + H+ + Phosphate => Acyl carrier protein + Dodecanoly-phosphate (n-C12:0)  (cytosol)
   Genes: k141_29_58

7. Acylphosphatase (C12:0)
   Dodecanoly-phosphate (n-C12:0) + H2O => Dodecanoate (n-C12:0) + 2 H+ + Phosphate  (cytosol)

8. 2-acyl-glycerophospho-glycerol acyltransferase (n-C12:0)
   2-Acyl-sn-glycero-3-phosphoglycerol (n-C12:0) + ATP + Dodecanoate (n-C12:0) => AMP + Phosphatidylglycerol (didodecanoyl, n-C12:0) + Diphosphate  (cytosol)
   Genes: k141_37_443

9. Acyl-(acyl carrier protein):phosphate acyltransferase (C14:1)
   H+ + Phosphate + Cis-tetradec-7-enoyl-[acyl-carrier protein] (n-C14:1) => Acyl carrier protein + Tetradecanoyl-phosphate (n-C14:1)  (cytosol)
   Genes: k141_29_58

10. Acylphosphatase (C14:1)
   H2O + Tetradecanoyl-phosphate (n-C14:1) => 2 H+ + Phosphate + Tetradecenoate (n-C14:1)  (cytosol)

11. 2-acyl-glycerophospho-ethanolamine acyltransferase (n-C14:1)
   2-Acyl-sn-glycero-3-phosphoethanolamine (n-C14:1) + ATP + Tetradecenoate (n-C14:1) => AMP + Phosphatidylethanolamine (ditetradec-7-enoyl, n-C14:1) + Diphosphate  (cytosol)
   Genes: k141_37_443

12. 2-acyl-glycerophospho-glycerol acyltransferase (n-C14:1)
   2-Acyl-sn-glycero-3-phosphoglycerol (n-C14:1) + ATP + Tetradecenoate (n-C14:1) => AMP + Phosphatidylglycerol (ditetradec-7-enoyl, n-C14:1) + Diphosphate  (cytosol)
   Genes: k141_37_443

13. Acyl-(acyl carrier protein):phosphate acyltransferase (C16:1)
   H+ + Cis-hexadec-9-enoyl-[acyl-carrier protein] (n-C16:1) + Phosphate => Acyl carrier protein + Hexadecanoyl-phosphate (n-C16:1)  (cytosol)
   Genes: k141_29_58

14. Acylphosphatase (C16:1)
   H2O + Hexadecanoyl-phosphate (n-C16:1) => 2 H+ + Hexadecenoate (n-C16:1) + Phosphate  (cytosol)

15. 2-acyl-glycerophospho-ethanolamine acyltransferase (n-C16:1)
   2-Acyl-sn-glycero-3-phosphoethanolamine (n-C16:1) + ATP + Hexadecenoate (n-C16:1) => AMP + Phosphatidylethanolamine (dihexadec-9enoyl, n-C16:1) + Diphosphate  (cytosol)
   Genes: k141_37_443

16. Diacylglycerol kinase (n-C14:0)
   1,2-Diacyl-sn-glycerol (ditetradecanoyl, n-C14:0) + ATP => ADP + H+ + 1,2-ditetradecanoyl-sn-glycerol 3-phosphate  (cytosol)
   Genes: k141_11_13 or k141_37_463

17. CDP-diacylglycerol synthetase (n-C14:0), EC 2.7.7.41
   CTP + H+ + 1,2-ditetradecanoyl-sn-glycerol 3-phosphate => CDP-1,2-ditetradecanoylglycerol + Diphosphate  (cytosol)
   Genes: k141_17_485 or k141_40_309

18. Phosphatidylglycerol synthase (n-C14:0)
   CDP-1,2-ditetradecanoylglycerol + Glycerol 3-phosphate => CMP + H+ + Phosphatidylglycerophosphate (ditetradecanoyl, n-C14:0)  (cytosol)

19. Phosphatidylglycerol phosphate phosphatase (n-C14:0)
   H2O + Phosphatidylglycerophosphate (ditetradecanoyl, n-C14:0) => Phosphatidylglycerol (ditetradecanoyl, n-C14:0) + Phosphate  (cytosol)

20. Diacylglycerol kinase (n-C14:1)
   1,2-Diacyl-sn-glycerol (ditetradec-7-enoyl, n-C14:1) + ATP => ADP + H+ + 1,2-ditetradec-7-enoyl-sn-glycerol 3-phosphate  (cytosol)
   Genes: k141_37_463

21. CDP-diacylglycerol synthetase (n-C14:1), EC 2.7.7.41
   CTP + H+ + 1,2-ditetradec-7-enoyl-sn-glycerol 3-phosphate => CDP-1,2-ditetradec-7-enoylglycerol + Diphosphate  (cytosol)
   Genes: k141_17_485 or k141_40_309

22. Phosphatidylglycerol synthase (n-C14:1)
   CDP-1,2-ditetradec-7-enoylglycerol + Glycerol 3-phosphate => CMP + H+ + Phosphatidylglycerophosphate (ditetradec-7-enoyl, n-C14:1)  (cytosol)

23. Phosphatidylserine syntase (n-C14:1)
   CDP-1,2-ditetradec-7-enoylglycerol + L-Serine => CMP + H+ + Phosphatidylserine (ditetradec-7-enoyl, n-C14:1)  (cytosol)
   Genes: k141_17_424

24. Phosphatidylserine decarboxylase (n-C14:1)
   H+ + Phosphatidylserine (ditetradec-7-enoyl, n-C14:1) => CO2 + Phosphatidylethanolamine (ditetradec-7-enoyl, n-C14:1)  (cytosol)
   Genes: k141_17_425

25. Diacylglycerol kinase (n-C16:0), EC 2.7.1.107
   1,2-Diacyl-sn-glycerol (dihexadecanoyl, n-C16:0) + ATP => ADP + H+ + 1,2-dihexadecanoyl-sn-glycerol 3-phosphate  (cytosol)
   Genes: k141_11_13 or k141_37_463

26. CDP-diacylglycerol synthetase (n-C16:0), EC 2.7.7.41
   CTP + H+ + 1,2-dihexadecanoyl-sn-glycerol 3-phosphate => CDP-1,2-dihexadecanoylglycerol + Diphosphate  (cytosol)
   Genes: k141_17_485 or k141_40_309

27. CLS
   CDP-1,2-dihexadecanoylglycerol + Phosphatidylglycerol (dihexadecanoyl, n-C16:0) <=> Cardiolipin (tetrahexadecanoyl, n-C16:0) + CMP + H+  (cytosol)

28. Cardiolipin synthase (n-C16:0)
   2 Phosphatidylglycerol (dihexadecanoyl, n-C16:0) <=> Cardiolipin (tetrahexadecanoyl, n-C16:0) + Glycerol  (cytosol)
   Genes: k141_17_460

29. Phosphatidylglycerol synthase (n-C16:0), EC 2.7.8.5
   CDP-1,2-dihexadecanoylglycerol + Glycerol 3-phosphate => CMP + H+ + Phosphatidylglycerophosphate (dihexadecanoyl, n-C16:0)  (cytosol)

30. Phosphatidylglycerol phosphate phosphatase (n-C16:0), EC 3.1.3.27
   H2O + Phosphatidylglycerophosphate (dihexadecanoyl, n-C16:0) => Phosphatidylglycerol (dihexadecanoyl, n-C16:0) + Phosphate  (cytosol)
   Genes: k141_11_13

31. Diacylglycerol kinase (n-C16:1)
   1,2-Diacyl-sn-glycerol (dihexadec-9-enoyl, n-C16:1) + ATP => ADP + H+ + 1,2-dihexadec-9-enoyl-sn-glycerol 3-phosphate  (cytosol)
   Genes: k141_11_13 or k141_37_463

32. CDP-diacylglycerol synthetase (n-C16:1), EC 2.7.7.41
   CTP + H+ + 1,2-dihexadec-9-enoyl-sn-glycerol 3-phosphate => CDP-1,2-dihexadec-9-enoylglycerol + Diphosphate  (cytosol)
   Genes: k141_17_485 or k141_40_309

33. Phosphatidylglycerol synthase (n-C16:1), EC 2.7.8.5
   CDP-1,2-dihexadec-9-enoylglycerol + Glycerol 3-phosphate => CMP + H+ + Phosphatidylglycerophosphate (dihexadec-9-enoyl, n-C16:1)  (cytosol)

34. Phosphatidylglycerol phosphate phosphatase (n-C16:1), EC 3.1.3.27
   H2O + Phosphatidylglycerophosphate (dihexadec-9-enoyl, n-C16:1) => Phosphatidylglycerol (dihexadec-9-enoyl, n-C16:1) + Phosphate  (cytosol)

35. Phosphatidylserine syntase (n-C16:1), EC 2.7.8.8
   CDP-1,2-dihexadec-9-enoylglycerol + L-Serine => CMP + H+ + Phosphatidylserine (dihexadec-9-enoyl, n-C16:1)  (cytosol)
   Genes: k141_17_424

36. Phosphatidylserine decarboxylase (n-C16:1), EC 4.1.1.65
   H+ + Phosphatidylserine (dihexadec-9-enoyl, n-C16:1) => CO2 + Phosphatidylethanolamine (dihexadec-9enoyl, n-C16:1)  (cytosol)
   Genes: k141_17_425

37. Diacylglycerol kinase (n-C18:0)
   1,2-Diacyl-sn-glycerol (dioctadecanoyl, n-C18:0) + ATP => ADP + H+ + 1,2-dioctadecanoyl-sn-glycerol 3-phosphate  (cytosol)
   Genes: k141_11_13 or k141_37_463

38. CDP-diacylglycerol synthetase (n-C18:0), EC 2.7.7.41
   CTP + H+ + 1,2-dioctadecanoyl-sn-glycerol 3-phosphate => CDP-1,2-dioctadecanoylglycerol + Diphosphate  (cytosol)
   Genes: k141_17_485 or k141_40_309

39. Phosphatidylglycerol synthase (n-C18:0), EC 2.7.8.5
   CDP-1,2-dioctadecanoylglycerol + Glycerol 3-phosphate => CMP + H+ + Phosphatidylglycerophosphate (dioctadecanoyl, n-C18:0)  (cytosol)

40. Phosphatidylglycerol phosphate phosphatase (n-C18:0), EC 3.1.3.27
   H2O + Phosphatidylglycerophosphate (dioctadecanoyl, n-C18:0) => Phosphatidylglycerol (dioctadecanoyl, n-C18:0) + Phosphate  (cytosol)

41. Diacylglycerol kinase (n-C18:1)
   1,2-Diacyl-sn-glycerol (dioctadec-11-enoyl, n-C18:1) + ATP => ADP + H+ + 1,2-dioctadec-11-enoyl-sn-glycerol 3-phosphate  (cytosol)
   Genes: k141_11_13 or k141_37_463

42. CDP-diacylglycerol synthetase (n-C18:1), EC 2.7.7.41
   CTP + H+ + 1,2-dioctadec-11-enoyl-sn-glycerol 3-phosphate => CDP-1,2-dioctadec-11-enoylglycerol + Diphosphate  (cytosol)
   Genes: k141_17_485 or k141_40_309

43. Phosphatidylglycerol synthase (n-C18:1), EC 2.7.8.5
   CDP-1,2-dioctadec-11-enoylglycerol + Glycerol 3-phosphate => CMP + H+ + Phosphatidylglycerophosphate (dioctadec-11-enoyl, n-C18:1)  (cytosol)

44. Glycerol 3 phosphate dehydrogenase  NAD, EC 1.1.1.8, 1.1.1.94
   Dihydroxyacetone phosphate + H+ + NADH <=> Glycerol 3-phosphate + NAD+  (cytosol)
   Genes: k141_40_103

45. Glycerol-3-phosphate acyltransferase (C12:0), EC 2.3.1.15
   Dodecanoyl-ACP (n-C12:0ACP) + Glycerol 3-phosphate => 1-dodecanoyl-sn-glycerol 3-phosphate + Acyl carrier protein  (cytosol)
   Genes: k141_29_58

46. 1-tetradecanoyl-sn-glycerol 3-phosphate O-acyltransferase (n-C12:0), EC 2.3.1.51
   1-dodecanoyl-sn-glycerol 3-phosphate + Dodecanoyl-ACP (n-C12:0ACP) => Acyl carrier protein + 1,2-didodecanoyl-sn-glycerol 3-phosphate  (cytosol)
   Genes: k141_44_316

47. CDP-diacylglycerol synthetase (n-C12:0), EC 2.7.7.41
   CTP + H+ + 1,2-didodecanoyl-sn-glycerol 3-phosphate => CDP-1,2-didodecanoylglycerol + Diphosphate  (cytosol)
   Genes: k141_17_485 or k141_40_309

48. Phosphatidylglycerol synthase (n-C12:0), EC 2.7.8.5
   CDP-1,2-didodecanoylglycerol + Glycerol 3-phosphate => CMP + H+ + Phosphatidylglycerophosphate (didodecanoyl, n-C12:0)  (cytosol)

49. Phosphatidylserine syntase (n-C12:0), EC 2.7.8.8
   CDP-1,2-didodecanoylglycerol + L-Serine => CMP + H+ + Phosphatidylserine (didodecanoyl, n-C12:0)  (cytosol)
   Genes: k141_17_424

50. Phosphatidylserine decarboxylase (n-C12:0), EC 4.1.1.65
   H+ + Phosphatidylserine (didodecanoyl, n-C12:0) => CO2 + Phosphatidylethanolamine (didodecanoyl, n-C12:0)  (cytosol)
   Genes: k141_17_425

51. Glycerol-3-phosphate acyltransferase (C14:1), EC 2.3.1.15
   Glycerol 3-phosphate + Cis-tetradec-7-enoyl-[acyl-carrier protein] (n-C14:1) => 1-tetradec-7-enoyl-sn-glycerol 3-phosphate + Acyl carrier protein  (cytosol)
   Genes: k141_29_58

52. 1-tetradec-7-enoyl-sn-glycerol 3-phosphate O-acyltransferase (n-C14:1), EC 2.3.1.51
   1-tetradec-7-enoyl-sn-glycerol 3-phosphate + Cis-tetradec-7-enoyl-[acyl-carrier protein] (n-C14:1) => Acyl carrier protein + 1,2-ditetradec-7-enoyl-sn-glycerol 3-phosphate  (cytosol)
   Genes: k141_44_316

53. Glycerol-3-phosphate acyltransferase (C16:1), EC 2.3.1.15
   Glycerol 3-phosphate + Cis-hexadec-9-enoyl-[acyl-carrier protein] (n-C16:1) => 1-hexadec-9-enoyl-sn-glycerol 3-phosphate + Acyl carrier protein  (cytosol)
   Genes: k141_29_58

54. 1-hexadec-7-enoyl-sn-glycerol 3-phosphate O-acyltransferase (n-C16:1), EC 2.3.1.51
   1-hexadec-9-enoyl-sn-glycerol 3-phosphate + Cis-hexadec-9-enoyl-[acyl-carrier protein] (n-C16:1) => Acyl carrier protein + 1,2-dihexadec-9-enoyl-sn-glycerol 3-phosphate  (cytosol)
   Genes: k141_44_316

55. Lysophospholipase L2 (2-acylglycerophosphoethanolamine, n-C14:1)
   2-Acyl-sn-glycero-3-phosphoethanolamine (n-C14:1) + H2O => Sn-Glycero-3-phosphoethanolamine + H+ + Tetradecenoate (n-C14:1)  (cytosol)

56. Glycerophosphodiester phosphodiesterase (Glycerophosphoethanolamine), EC 3.1.4.2, 3.1.4.46
   Sn-Glycero-3-phosphoethanolamine + H2O => Ethanolamine + Glycerol 3-phosphate + H+  (cytosol)

57. Lysophospholipase L2 (2-acylglycerophosphoethanolamine, n-C16:1)
   2-Acyl-sn-glycero-3-phosphoethanolamine (n-C16:1) + H2O => Sn-Glycero-3-phosphoethanolamine + H+ + Hexadecenoate (n-C16:1)  (cytosol)

58. Phosphatidylglycerol phosphate phosphatase (periplasm, n-C14:0), EC 3.1.3.27
   H2O + Phosphatidylglycerophosphate (didodecanoyl, n-C12:0) => Phosphatidylglycerol (didodecanoyl, n-C12:0) + Phosphate  (periplasm)

59. Cardiolipin synthase (periplasmic, n-C12:0)
   2 Phosphatidylglycerol (didodecanoyl, n-C12:0) <=> Cardiolipin (tetradodecanoyl, n-C12:0) + Glycerol  (periplasm)
   Genes: k141_17_460 or k141_40_178

60. Cardiolipin hydrolase (periplasm, n-C12:0)
   Cardiolipin (tetradodecanoyl, n-C12:0) + H2O => H+ + 1,2-didodecanoyl-sn-glycerol 3-phosphate + Phosphatidylglycerol (didodecanoyl, n-C12:0)  (periplasm)

61. Phospholipase A2 (phosphatidate, n-C12:0) (periplasm), EC 3.1.1.4
   H2O + 1,2-didodecanoyl-sn-glycerol 3-phosphate => 1-dodecanoyl-sn-glycerol 3-phosphate + Dodecanoate (n-C12:0) + H+  (periplasm)

62. Lysophospholipase L1 (2-acylglycerophosphotidate, n-C12:0) (periplasm), EC 3.1.1.5
   1-dodecanoyl-sn-glycerol 3-phosphate + H2O => Dodecanoate (n-C12:0) + Glycerol 3-phosphate + H+  (periplasm)

63. Phospholipase A1 (phosphatidylglycerol, n-C12:0) (periplasm)
   H2O + Phosphatidylglycerol (didodecanoyl, n-C12:0) => 2-Acyl-sn-glycero-3-phosphoglycerol (n-C12:0) + Dodecanoate (n-C12:0) + H+  (periplasm)

64. Cardiolipin synthase (periplasmic, n-C14:0)
   2 Phosphatidylglycerol (ditetradecanoyl, n-C14:0) <=> Cardiolipin (tetratetradecanoyl, n-C14:0) + Glycerol  (periplasm)
   Genes: k141_17_460 or k141_40_178

65. Cardiolipin hydrolase (periplasm, n-C14:0)
   Cardiolipin (tetratetradecanoyl, n-C14:0) + H2O => H+ + 1,2-ditetradecanoyl-sn-glycerol 3-phosphate + Phosphatidylglycerol (ditetradecanoyl, n-C14:0)  (periplasm)

66. Phosphatidate phosphatase (periplasmic, n-C14:0)
   H2O + 1,2-ditetradecanoyl-sn-glycerol 3-phosphate => 1,2-Diacyl-sn-glycerol (ditetradecanoyl, n-C14:0) + Phosphate  (periplasm)

67. Cardiolipin synthase (periplasmic, n-C14:1)
   2 Phosphatidylglycerol (ditetradec-7-enoyl, n-C14:1) <=> Cardiolipin (tetratetradec-7-enoyl, n-C14:1) + Glycerol  (periplasm)
   Genes: k141_17_460 or k141_40_178

68. Cardiolipin hydrolase (periplasm, n-C14:1)
   Cardiolipin (tetratetradec-7-enoyl, n-C14:1) + H2O => H+ + 1,2-ditetradec-7-enoyl-sn-glycerol 3-phosphate + Phosphatidylglycerol (ditetradec-7-enoyl, n-C14:1)  (periplasm)

69. Phosphatidate phosphatase (periplasmic, n-C14:1)
   H2O + 1,2-ditetradec-7-enoyl-sn-glycerol 3-phosphate => 1,2-Diacyl-sn-glycerol (ditetradec-7-enoyl, n-C14:1) + Phosphate  (periplasm)

70. Phospholipase A1 (phosphatidylglycerol, n-C14:1) (periplasm)
   H2O + Phosphatidylglycerol (ditetradec-7-enoyl, n-C14:1) => 2-Acyl-sn-glycero-3-phosphoglycerol (n-C14:1) + H+ + Tetradecenoate (n-C14:1)  (periplasm)

71. Cardiolipin synthase (periplasmic, n-C16:0)
   2 Phosphatidylglycerol (dihexadecanoyl, n-C16:0) <=> Cardiolipin (tetrahexadecanoyl, n-C16:0) + Glycerol  (periplasm)
   Genes: k141_17_460 or k141_40_178

72. Cardiolipin hydrolase (periplasm, n-C16:0)
   Cardiolipin (tetrahexadecanoyl, n-C16:0) + H2O => H+ + 1,2-dihexadecanoyl-sn-glycerol 3-phosphate + Phosphatidylglycerol (dihexadecanoyl, n-C16:0)  (periplasm)

73. Phosphatidate phosphatase (periplasmic, n-C16:0), EC 3.1.3.4
   H2O + 1,2-dihexadecanoyl-sn-glycerol 3-phosphate => 1,2-Diacyl-sn-glycerol (dihexadecanoyl, n-C16:0) + Phosphate  (periplasm)

74. Cardiolipin synthase (periplasmic, n-C16:1)
   2 Phosphatidylglycerol (dihexadec-9-enoyl, n-C16:1) <=> Cardiolipin (tetrahexadec-9-enoyl, n-C16:1) + Glycerol  (periplasm)
   Genes: k141_17_460 or k141_40_178

75. Cardiolipin hydrolase (periplasm, n-C16:1)
   Cardiolipin (tetrahexadec-9-enoyl, n-C16:1) + H2O => H+ + 1,2-dihexadec-9-enoyl-sn-glycerol 3-phosphate + Phosphatidylglycerol (dihexadec-9-enoyl, n-C16:1)  (periplasm)

76. Phosphatidate phosphatase (periplasmic, n-C16:1)
   H2O + 1,2-dihexadec-9-enoyl-sn-glycerol 3-phosphate => 1,2-Diacyl-sn-glycerol (dihexadec-9-enoyl, n-C16:1) + Phosphate  (periplasm)

77. Cardiolipin synthase (periplasmic, n-C18:0)
   2 Phosphatidylglycerol (dioctadecanoyl, n-C18:0) <=> Cardiolipin (tetraoctadecanoyl, n-C18:0) + Glycerol  (periplasm)
   Genes: k141_17_460 or k141_40_178

78. Cardiolipin hydrolase (periplasm, n-C18:0)
   Cardiolipin (tetraoctadecanoyl, n-C18:0) + H2O => H+ + 1,2-dioctadecanoyl-sn-glycerol 3-phosphate + Phosphatidylglycerol (dioctadecanoyl, n-C18:0)  (periplasm)

79. Phosphatidate phosphatase (periplasmic, n-C18:0)
   H2O + 1,2-dioctadecanoyl-sn-glycerol 3-phosphate => 1,2-Diacyl-sn-glycerol (dioctadecanoyl, n-C18:0) + Phosphate  (periplasm)

80. Cardiolipin synthase (periplasmic, n-C18:1)
   2 Phosphatidylglycerol (dioctadec-11-enoyl, n-C18:1) <=> Cardiolipin (tetraoctadec-11-enoyl, n-C18:1) + Glycerol  (periplasm)
   Genes: k141_17_460 or k141_40_178

81. Cardiolipin hydrolase (periplasm, n-C18:1)
   Cardiolipin (tetraoctadec-11-enoyl, n-C18:1) + H2O => H+ + 1,2-dioctadec-11-enoyl-sn-glycerol 3-phosphate + Phosphatidylglycerol (dioctadec-11-enoyl, n-C18:1)  (periplasm)

82. Phosphatidate phosphatase (periplasmic, n-C18:1)
   H2O + 1,2-dioctadec-11-enoyl-sn-glycerol 3-phosphate => 1,2-Diacyl-sn-glycerol (dioctadec-11-enoyl, n-C18:1) + Phosphate  (periplasm)

83. Phospholipase A1 (phosphatidylglycerol, n-C18:1) (periplasm)
   H2O + Phosphatidylglycerol (dioctadec-11-enoyl, n-C18:1) => 2-Acyl-sn-glycero-3-phosphoglycerol (n-C18:1) + H+ + Octadecenoate (n-C18:1)  (periplasm)

84. Phosphatidylglycerol phosphate phosphatase (periplasm, n-C14:0)
   H2O + Phosphatidylglycerophosphate (ditetradecanoyl, n-C14:0) => Phosphatidylglycerol (ditetradecanoyl, n-C14:0) + Phosphate  (periplasm)

85. Phosphatidylglycerol phosphate phosphatase (periplasm, n-C14:1)
   H2O + Phosphatidylglycerophosphate (ditetradec-7-enoyl, n-C14:1) => Phosphatidylglycerol (ditetradec-7-enoyl, n-C14:1) + Phosphate  (periplasm)

86. Phosphatidylglycerol phosphate phosphatase (periplasm, n-C16:0), EC 3.1.3.27
   H2O + Phosphatidylglycerophosphate (dihexadecanoyl, n-C16:0) => Phosphatidylglycerol (dihexadecanoyl, n-C16:0) + Phosphate  (periplasm)

87. Phosphatidylglycerol phosphate phosphatase (periplasm, n-C16:1), EC 3.1.3.27
   H2O + Phosphatidylglycerophosphate (dihexadec-9-enoyl, n-C16:1) => Phosphatidylglycerol (dihexadec-9-enoyl, n-C16:1) + Phosphate  (periplasm)

88. Phosphatidylglycerol phosphate phosphatase (periplasm, n-C18:0), EC 3.1.3.27
   H2O + Phosphatidylglycerophosphate (dioctadecanoyl, n-C18:0) => Phosphatidylglycerol (dioctadecanoyl, n-C18:0) + Phosphate  (periplasm)

89. Phosphatidylglycerol phosphate phosphatase (periplasm, n-C18:1), EC 3.1.3.27
   H2O + Phosphatidylglycerophosphate (dioctadec-11-enoyl, n-C18:1) => Phosphatidylglycerol (dioctadec-11-enoyl, n-C18:1) + Phosphate  (periplasm)

90. Phospholipase A1 (phosphatidylethanolamine, n-C14:0) (periplasm)
   H2O + Phosphatidylethanolamine (ditetradecanoyl, n-C14:0) => 2-Acyl-sn-glycero-3-phosphoethanolamine (n-C14:0) + H+ + Tetradecanoate (n-C14:0)  (periplasm)

91. Phospholipase A1 (phosphatidylethanolamine, n-C14:1) (periplasm)
   H2O + Phosphatidylethanolamine (ditetradec-7-enoyl, n-C14:1) => 2-Acyl-sn-glycero-3-phosphoethanolamine (n-C14:1) + H+ + Tetradecenoate (n-C14:1)  (periplasm)

92. Phospholipase A1 (phosphatidylethanolamine, n-C16:0) (periplasm), EC 3.1.1.32
   H2O + Phosphatidylethanolamine (dihexadecanoyl, n-C16:0) => 2-Acyl-sn-glycero-3-phosphoethanolamine (n-C16:0) + H+ + Hexadecanoate (n-C16:0)  (periplasm)

93. Phospholipase A1 (phosphatidylethanolamine, n-C16:1) (periplasm)
   H2O + Phosphatidylethanolamine (dihexadec-9enoyl, n-C16:1) => 2-Acyl-sn-glycero-3-phosphoethanolamine (n-C16:1) + H+ + Hexadecenoate (n-C16:1)  (periplasm)

94. Phospholipase A1 (phosphatidylethanolamine, n-C18:0) (periplasm), EC 3.1.1.32
   H2O + Phosphatidylethanolamine (dioctadecanoyl, n-C18:0) => 2-Acyl-sn-glycero-3-phosphoethanolamine (n-C18:0) + H+ + Octadecanoate (n-C18:0)  (periplasm)

95. Phospholipase A1 (phosphatidylethanolamine, n-C18:1) (periplasm)
   H2O + Phosphatidylethanolamine (dioctadec-11-enoyl, n-C18:1) => 2-Acyl-sn-glycero-3-phosphoethanolamine (n-C18:1) + H+ + Octadecenoate (n-C18:1)  (periplasm)

96. Phospholipase A2 (phosphatidylethanolamine, n-C12:0) (periplasm)
   H2O + Phosphatidylethanolamine (didodecanoyl, n-C12:0) => 1-Acyl-sn-glycero-3-phosphoethanolamine (n-C12:0) + Dodecanoate (n-C12:0) + H+  (periplasm)

97. Lysophospholipase L1 (2-acylglycerophosphoethanolamine, n-C12:0) (periplasm)
   1-Acyl-sn-glycero-3-phosphoethanolamine (n-C12:0) + H2O => Dodecanoate (n-C12:0) + Sn-Glycero-3-phosphoethanolamine + H+  (periplasm)

98. Glycerophosphodiester phosphodiesterase (Glycerophosphoethanolamine), EC 3.1.4.2, 3.1.4.46
   Sn-Glycero-3-phosphoethanolamine + H2O => Ethanolamine + Glycerol 3-phosphate + H+  (periplasm)